Path2Models BMID000000140608: Caprolactam degradation
Organism: Streptococcus pyogenes serotype M4 (strain MGAS10750)
1 reaction.
The model assigns no subsystems; reactions are grouped by the KEGG pathway of their KEGG reaction, so a group may be only a fragment of its pathway. Arrows are two-way because the pipeline did not curate directions.

reaction | equation | compartment | EC | gene rule | PMID
(S)-3-hydroxyacyl-CoA:NAD+ oxidoreductase | H(+) + NADH(2-) + 3-oxoadipyl-CoA(5-) <=> 3-hydroxyadipyl-CoA + NAD(+) | intracellular | 1.1.1.157, 1.1.1.35 | - | -